# Vitamin B6 metabolism - Providencia stuartii BE2467
KEGG pathway psta00750
Organism: Providencia stuartii BE2467 (Prokaryotes > Bacteria > Enterobacteria > Providencia)
The steps and any description are KEGG's general ones. This genome's genes are matched to them by orthology.
Only part of this genome's gene assignments is listed here.
Class: Metabolism > Metabolism of cofactors and vitamins

Pyridoxal phosphate biosynthesis, erythrose-4P => pyridoxal-P (module M00124, complete in this genome)
(1) D-Erythrose 4-phosphate <=> 4-Phospho-D-erythronate. D-Erythrose 4-phosphate + NAD+ + H2O <=> 4-Phospho-D-erythronate + NADH + H+ (R01825, EC 1.2.1.72). Catalysed by D-erythrose 4-phosphate dehydrogenase: BGK56_09665.
(2) 4-Phospho-D-erythronate <=> 2-Oxo-3-hydroxy-4-phosphobutanoate. 4-Phospho-D-erythronate + NAD+ <=> 2-Oxo-3-hydroxy-4-phosphobutanoate + NADH + H+ (R04210, EC 1.1.1.290). Catalysed by erythronate-4-phosphate dehydrogenase: BGK56_05870.
(3) 2-Oxo-3-hydroxy-4-phosphobutanoate <=> O-Phospho-4-hydroxy-L-threonine. O-Phospho-4-hydroxy-L-threonine + 2-Oxoglutarate <=> 2-Oxo-3-hydroxy-4-phosphobutanoate + L-Glutamate (R05085, EC 2.6.1.52). Catalysed by phosphoserine aminotransferase: BGK56_19450.
(4) O-Phospho-4-hydroxy-L-threonine => 2-Amino-3-oxo-4-phosphonooxybutyrate. O-Phospho-4-hydroxy-L-threonine + NAD+ <=> 2-Amino-3-oxo-4-phosphonooxybutyrate + NADH + H+ (R05681, EC 1.1.1.262). Catalysed by 4-hydroxythreonine-4-phosphate dehydrogenase: BGK56_17235.
(5) 2-Amino-3-oxo-4-phosphonooxybutyrate => 3-Amino-2-oxopropyl phosphate. 2-Amino-3-oxo-4-phosphonooxybutyrate <=> 3-Amino-2-oxopropyl phosphate + CO2 (R07406, EC 1.1.1.262). Catalysed by 4-hydroxythreonine-4-phosphate dehydrogenase: BGK56_17235.
(6) 3-Amino-2-oxopropyl phosphate => Pyridoxine phosphate. 3-Amino-2-oxopropyl phosphate + 1-Deoxy-D-xylulose 5-phosphate <=> Pyridoxine phosphate + Orthophosphate + 2 H2O (R05838, EC 2.6.99.2). Catalysed by pyridoxine 5-phosphate synthase: BGK56_06470.
(7) Pyridoxine phosphate => Pyridoxal phosphate. Pyridoxine phosphate + Oxygen <=> Hydrogen peroxide + Pyridoxal phosphate (R00278, EC 1.4.3.5). Catalysed by pyridoxamine 5'-phosphate oxidase: BGK56_01680.

Further reactions
- O-Phospho-4-hydroxy-L-threonine => 4-Hydroxy-L-threonine. O-Phospho-4-hydroxy-L-threonine + H2O <=> 4-Hydroxy-L-threonine + Orthophosphate (R05086, EC 4.2.3.1). Catalysed by threonine synthase: BGK56_10350.
- Pyridoxal => Pyridoxal phosphate. ATP + Pyridoxal <=> ADP + Pyridoxal phosphate (R00174, EC 2.7.1.35). Catalysed by pyridoxine kinase: BGK56_01690, BGK56_02330.
- Pyridoxal phosphate => Pyridoxal. Pyridoxal phosphate + H2O <=> Pyridoxal + Orthophosphate (R00173, EC 3.1.3.74). Catalysed by pyridoxal phosphatase: BGK56_18720; sugar-phosphatase / pyridoxal phosphatase: BGK56_14775.
- Pyridoxine <=> Pyridoxal. Pyridoxine + Oxygen <=> Pyridoxal + Hydrogen peroxide (R01711, EC 1.4.3.5). Catalysed by pyridoxamine 5'-phosphate oxidase: BGK56_01680.
- Pyridoxine => Pyridoxine phosphate. ATP + Pyridoxine <=> ADP + Pyridoxine phosphate (R01909, EC 2.7.1.35). Catalysed by pyridoxine kinase: BGK56_01690, BGK56_02330.
- Pyridoxine phosphate => Pyridoxine. Pyridoxine + Orthophosphate <=> Pyridoxine phosphate + H2O (R01911, EC 3.1.3.74). Catalysed by sugar-phosphatase / pyridoxal phosphatase: BGK56_14775.
- Pyridoxamine phosphate => Pyridoxal phosphate. Pyridoxamine phosphate + H2O + Oxygen <=> Pyridoxal phosphate + Ammonia + Hydrogen peroxide (R00277, EC 1.4.3.5). Catalysed by pyridoxamine 5'-phosphate oxidase: BGK56_01680.
- Pyridoxamine <=> Pyridoxal. Pyridoxamine + H2O + Oxygen <=> Pyridoxal + Ammonia + Hydrogen peroxide (R01710, EC 1.4.3.5). Catalysed by pyridoxamine 5'-phosphate oxidase: BGK56_01680.
- Pyridoxamine => Pyridoxamine phosphate. ATP + Pyridoxamine <=> ADP + Pyridoxamine phosphate (R02493, EC 2.7.1.35). Catalysed by pyridoxine kinase: BGK56_01690, BGK56_02330.

Modules complete in this genome
- Pyridoxal phosphate biosynthesis, erythrose-4P => pyridoxal-P (M00124)
